One subsystem of AGORA2 Clostridium clostridioforme 90A4, a genome-scale metabolic model of Clostridium clostridioforme 90A4, version 2.01: 24 reactions and 85 genes.

reaction | equation | compartment | EC | gene rule | PMID
5-dehydro-D-gluconate reductase | 5-Dehydro-D-gluconate + H+ + NADPH ⇌ D-gluconate + NADP+ | cytosol | 1.1.1.69 | WP_002588074.1 | -
Gluconate dehydratase | D-gluconate → 2-Dehydro-3-deoxy-D-gluconate + H2O | cytosol | 4.2.1.39 | (HMPREF1081_RS19855 or HMPREF1081_RS27875) or WP_002583218.1 | -
Deoxyribokinase | ATP + 2-deoxy-D-ribose → 2-deoxy-D-ribose 5-phosphate(2-) + ADP + H+ | cytosol | 2.7.1.15 | WP_002585610.1 or HMPREF1081_RS07100 or WP_002585620.1 or WP_002586719.1 or HMPREF1081_RS22520 or HMPREF1081_RS15945 or HMPREF1081_RS10525 or HMPREF1081_RS15995 or WP_002583881.1 or HMPREF1081_RS07670 or HMPREF1081_RS03095 | -
2-Deoxy-D-ribose-5-phosphate acetaldehyde-lyase | 2-deoxy-D-ribose 5-phosphate(2-) ⇌ Acetaldehyde + Glyceraldehyde 3-phosphate | cytosol | 4.1.2.4 | WP_002585986.1 or HMPREF1081_RS20295 or HMPREF1081_RS28290 or HMPREF1081_RS15940 | -
2-dehydro-3-deoxy-D-gluconate-6-phosphate | 2-Dehydro-3-deoxy-D-gluconate 6-phosphate ⇌ Glyceraldehyde 3-phosphate + Pyruvate | cytosol | 4.1.2.14 | 999405.4.2799_1.peg or 999405.4.3131_1.peg | -
Transaldolase | Glyceraldehyde 3-phosphate + Sedoheptulose 7-phosphate ⇌ D-Erythrose 4-phosphate + D-Fructose 6-phosphate | cytosol | 2.2.1.2 | 999405.4.1398_41.peg or 999405.4.1751_41.peg | -
Sedoheptulose 1,7-bisphosphate D-glyceraldehyde-3-phosphate-lyase | Sedoheptulose 1,7-bisphosphate ⇌ Dihydroxyacetone phosphate + D-Erythrose 4-phosphate | cytosol | 4.1.2.13 | (HMPREF1081_RS06305 or HMPREF1081_RS18405 or HMPREF1081_RS07115 or HMPREF1081_RS03100 or HMPREF1081_RS16190 or HMPREF1081_RS04775 or HMPREF1081_RS18410) or HMPREF1081_RS10890 or WP_002584158.1 | -
Transketolase | D-Erythrose 4-phosphate + D-xylulose 5-phosphate(2-) ⇌ D-Fructose 6-phosphate + Glyceraldehyde 3-phosphate | cytosol | 2.2.1.1 | 999405.4.1781_44.peg or 999405.4.1782_43.peg or 999405.4.3171_42.peg or 999405.4.4155_44.peg or 999405.4.4156_43.peg or 999405.4.463_43.peg or 999405.4.5001_44.peg or 999405.4.5002_43.peg or 999405.4.718_44.peg or 999405.4.719_43.peg | -
D-xylulose-5-phosphate:thiamin diphosphate glycolaldehydetransferase | H+ + Thiamine diphosphate + D-xylulose 5-phosphate(2-) ⇌ alpha,beta-Dihydroxyethyl-ThDP + Glyceraldehyde 3-phosphate | cytosol | - | WP_002584724.1 | -
Transketolase | alpha-D-Ribose 5-phosphate + D-xylulose 5-phosphate(2-) ⇌ Glyceraldehyde 3-phosphate + Sedoheptulose 7-phosphate | cytosol | 2.2.1.1 | 999405.4.1781_44.peg or 999405.4.1782_43.peg or 999405.4.3171_42.peg or 999405.4.4155_44.peg or 999405.4.4156_43.peg or 999405.4.463_43.peg or 999405.4.5001_44.peg or 999405.4.5002_43.peg or 999405.4.718_44.peg or 999405.4.719_43.peg | -
ATPSedoheptulose 7-phosphate 1-phosphotransferase | ATP + Sedoheptulose 7-phosphate → ADP + H+ + Sedoheptulose 1,7-bisphosphate | cytosol | 2.7.1.11 | WP_002587504.1 or WP_002587782.1 or WP_002588427.1 or HMPREF1081_RS05135 or WP_002584486.1 or WP_002586076.1 or HMPREF1081_RS00655 or HMPREF1081_RS14090 or HMPREF1081_RS18415 or HMPREF1081_RS00685 or HMPREF1081_RS03275 or WP_002583753.1 or WP_002587469.1 or HMPREF1081_RS17925 or WP_002583759.1 | -
2-Deoxy-D-Ribose 1-Phosphate 1, 5-Phosphomutase Ec:5.4.2.7 | 2-Deoxy-D-ribose 1-phosphate ⇌ 2-deoxy-D-ribose 5-phosphate(2-) | cytosol | 5.4.2.7 | (HMPREF1081_RS20290 or WP_002586242.1) or HMPREF1081_RS03080 | -
beta-D-Glucose-6-phosphateNADP+ 1-oxoreductase | beta-D-glucose 6-phosphate + NADP+ ⇌ 6-phospho-D-glucono-1,5-lactone + H+ + NADPH | cytosol | 1.1.1.49 | 999405.4.1074_46.peg | -
6-Phosphogluconolactonase | 6-phospho-D-glucono-1,5-lactone + H2O → 6-Phospho-D-gluconate + H+ | cytosol | 3.1.1.31 | 999405.4.1795_32.peg | -
Phosphogluconate Dehydrogenase | 6-Phospho-D-gluconate + NADP+ → CO2 + NADPH + D-ribulose 5-phosphate(2-) | cytosol | 1.1.1.351, 1.1.1.44 | 999405.4.1075_18.peg | -
Ribulose 5-Phosphate 3-Epimerase | D-ribulose 5-phosphate(2-) ⇌ D-xylulose 5-phosphate(2-) | cytosol | 5.1.3.1 | (WP_002583423.1 or HMPREF1081_RS10925 or WP_002583805.1 or HMPREF1081_RS13695 or WP_002588549.1 or HMPREF1081_RS06610) or (WP_002585771.1 or HMPREF1081_RS16775) | -
Ribose-5-Phosphate Isomerase | alpha-D-Ribose 5-phosphate ⇌ D-ribulose 5-phosphate(2-) | cytosol | 5.3.1.6 | 999405.4.1797_40.peg or 999405.4.5134_40.peg | -
glucose 6-phosphate dehydrogenase | D-Glucose 6-phosphate + NADP+ → 6-phospho-D-glucono-1,5-lactone + H+ + NADPH | cytosol | - | 999405.4.1074_46.peg | -
Phosphopentomutase | alpha-D-Ribose 1-phosphate ⇌ alpha-D-Ribose 5-phosphate | cytosol | 5.4.2.-, 5.4.2.2, 5.4.2.7 | (HMPREF1081_RS20290 or WP_002586242.1) or HMPREF1081_RS03080 | -
Phosphoribosylpyrophosphate Synthetase | ATP + alpha-D-Ribose 5-phosphate ⇌ AMP + H+ + 5-Phospho-alpha-D-ribose 1-diphosphate | cytosol | 2.7.6.1 | HMPREF1081_RS01710 or HMPREF1081_RS28110 | -
Ribokinase | ATP + D-ribose → ADP + H+ + alpha-D-Ribose 5-phosphate | cytosol | 2.7.1.15 | HMPREF1081_RS03095 or HMPREF1081_RS07670 or WP_002583881.1 or HMPREF1081_RS22520 or HMPREF1081_RS10525 or HMPREF1081_RS15945 or HMPREF1081_RS15995 or WP_002585610.1 or HMPREF1081_RS07100 or WP_002585620.1 or WP_002586719.1 | -
D-Ribulokinase | ATP + D-ribulose → ADP + H+ + D-ribulose 5-phosphate(2-) | cytosol | 2.7.1.47 | (HMPREF1081_RS03535 or WP_002585812.1 or HMPREF1081_RS16985) or (WP_002585579.1 or HMPREF1081_RS15780) | -
L-ribulokinase (L-ribulose) | ATP + L-Ribulose → ADP + H+ + L-Ribulose 5-phosphate | cytosol | 2.7.1.16 | WP_002585812.1 or HMPREF1081_RS03535 or HMPREF1081_RS16985 | -
Xylulokinase | ATP + D-xylulose → ADP + H+ + D-xylulose 5-phosphate(2-) | cytosol | 2.7.1.17 | HMPREF1081_RS03645 or HMPREF1081_RS10930 or HMPREF1081_RS16960 or HMPREF1081_RS10415 | -

Subsystem: Pentose phosphate pathway